Aminoacyl-tRNA biosynthesis - Janthinobacterium sp. 17J80-10
KEGG pathway jaj00970
Organism: Janthinobacterium sp. 17J80-10 (Prokaryotes > Bacteria > Betaproteobacteria > Janthinobacterium)
Projected from a reference pathway through KEGG orthologs, so not all of it need apply to this organism.
Class: Genetic Information Processing > Translation

[Reactions]
  L-Asparaginyl-tRNA(Asn) => L-Aspartyl-tRNA(Asn). L-Asparaginyl-tRNA(Asn) + L-Glutamate + Orthophosphate + ADP <=> L-Aspartyl-tRNA(Asn) + L-Glutamine + ATP + H2O (R04212, EC 6.3.5.6). Catalysed by aspartyl-tRNA(Asn)/glutamyl-tRNA(Gln) amidotransferase subunit A: gatA (EKL02_02805); aspartyl-tRNA(Asn)/glutamyl-tRNA(Gln) amidotransferase subunit B: gatB (EKL02_02800); aspartyl-tRNA(Asn)/glutamyl-tRNA(Gln) amidotransferase subunit C: gatC (EKL02_02810).
  Glutaminyl-tRNA => L-Glutamyl-tRNA(Gln). Glutaminyl-tRNA + L-Glutamate + Orthophosphate + ADP <=> L-Glutamyl-tRNA(Gln) + L-Glutamine + ATP + H2O (R03905, EC 6.3.5.7). Catalysed by aspartyl-tRNA(Asn)/glutamyl-tRNA(Gln) amidotransferase subunit A: gatA; aspartyl-tRNA(Asn)/glutamyl-tRNA(Gln) amidotransferase subunit B: gatB; aspartyl-tRNA(Asn)/glutamyl-tRNA(Gln) amidotransferase subunit C: gatC.
  L-Glutamate => L-Glutamyl-tRNA(Glu). tRNA(Glu) + L-Glutamate + ATP <=> L-Glutamyl-tRNA(Glu) + Diphosphate + AMP (R05578, EC 6.1.1.17). Catalysed by glutamyl-tRNA synthetase: EKL02_11935.

[Other genes on the map]
  EKL02_11930: tRNA-Ala [K14218]
  EKL02_12465: tRNA-Ala [K14218]
  EKL02_14305: tRNA-Ala [K14218]
  EKL02_17320: tRNA-Ala [K14218]
  EKL02_00805: tRNA-Arg [K14219]
  EKL02_09400: tRNA-Arg [K14219]
  EKL02_11515: tRNA-Arg [K14219]
  EKL02_14685: tRNA-Arg [K14219]
  EKL02_13660: tRNA-Asn [K14220]
  EKL02_09595: tRNA-Asp [K14221]
  EKL02_10105: tRNA-Asp [K14221]
  EKL02_08760: tRNA-Cys [K14222]
  EKL02_03840: tRNA-Gln [K14223]
  EKL02_10110: tRNA-Glu [K14224]
  EKL02_11925: tRNA-Glu [K14224]
  EKL02_00030: tRNA-Gly [K14225]
  EKL02_04955: tRNA-Gly [K14225]
  EKL02_08750: tRNA-Gly [K14225]
  EKL02_08755: tRNA-Gly [K14225]
  EKL02_07515: tRNA-His [K14226]
  EKL02_12470: tRNA-Ile [K14227]
  EKL02_14310: tRNA-Ile [K14227]
  EKL02_17325: tRNA-Ile [K14227]
  EKL02_06470: tRNA-Leu [K14228]
  EKL02_08770: tRNA-Leu [K14228]
  EKL02_09560: tRNA-Leu [K14228]
  EKL02_11210: tRNA-Leu [K14228]
  EKL02_12010: tRNA-Leu [K14228]
  EKL02_14370: tRNA-Lys [K14229]
  EKL02_14375: tRNA-Lys [K14229]
  EKL02_02070: tRNA-Met [K14230]
  EKL02_07335: tRNA-Met [K14230]
  EKL02_16160: tRNA-Met [K14230]
  EKL02_16350: tRNA-Met [K14230]
  EKL02_17410: tRNA-Phe [K14231]
  EKL02_04520: tRNA-Pro [K14232]
  EKL02_11520: tRNA-Pro [K14232]
  EKL02_12315: tRNA-Pro [K14232]
  EKL02_00600: tRNA-Ser [K14233]
  EKL02_11685: tRNA-Ser [K14233]
  EKL02_11950: tRNA-Ser [K14233]
  EKL02_12840: tRNA-Ser [K14233]
  EKL02_00025: tRNA-Thr [K14234]
  EKL02_07510: tRNA-Thr [K14234]
  EKL02_15800: tRNA-Thr [K14234]
  EKL02_17490: tRNA-Thr [K14234]
  EKL02_00015: tRNA-Trp [K14235]
  EKL02_00035: tRNA-Tyr [K14236]
  EKL02_07960: tRNA-Val [K14237]
  EKL02_09025: tRNA-Val [K14237]
  EKL02_09590: tRNA-Val [K14237]
